1930012.0 (lanl/friendlyNets): Glycerophospholipid metabolism
Organism: Christensenellaceae bacterium Phil1
3 reactions and 3 genes.
The model file names no subsystems; reactions are grouped by the subsystem or pathway that their identifiers have in BiGG, VMH, KEGG or MetaCyc, so a group may be only a fragment of its pathway.

- Glycerophosphocholine + H2O => Choline + H+ + Glycerol-3-phosphate in the cytosol. sn-Glycero-3-phosphocholine glycerophosphohydrolase (EC 3.1.4.2, 3.1.4.46), encoded by MCI7530707.1 or MCI7529906.1 or MCI7529920.1.
- CTP + Glycerol-3-phosphate => PPi + CDPglycerol in the cytosol. CTP:sn-glycerol-3-phosphate cytidylyltransferase (EC 2.7.7.39), no gene assigned.
- H2O + Glycerophosphoethanolamine => Aminoethanol + H+ + Glycerol-3-phosphate in the cytosol. sn-Glycero-3-phosphoethanolamine glycerophosphohydrolase (EC 3.1.4.2, 3.1.4.46), encoded by MCI7530707.1 or MCI7529906.1 or MCI7529920.1.

Genes: MCI7530707.1, MCI7529906.1, MCI7529920.1